SRR9220645.asm1 (Gibbons-Lab/2021_microbiome_course_data): Nucleotides and nucleic acids
Organism: an organism or community that the file does not name
10 reactions and 7 genes.
The model file names no subsystems; reactions are grouped by the subsystem or pathway that their identifiers have in BiGG, VMH, KEGG or MetaCyc, so a group may be only a fragment of its pathway.

- ATP + Deoxycytidine -> ADP + DCMP + H+ in the cytosol. Deoxycytidine kinase (EC 2.7.1.145, 2.7.1.213, 2.7.1.74), encoded by k141_78_48.
- ATP + Deoxyinosine -> ADP + DIMP C10H12N4O7P + H+ in the cytosol. Deoxyinosine kinase, encoded by k141_82_23.
- GTP + Nicotinamide adenine dinucleotide -> GDP + H+ + Nicotinamide adenine dinucleotide phosphate in the cytosol. NAD kinase  GTP (EC 2.7.1.23), encoded by k141_219_33.
- DATP + Nicotinamide adenine dinucleotide -> DADP + H+ + Nicotinamide adenine dinucleotide phosphate in the cytosol. NAD kinase  dATP (EC 2.7.1.23), encoded by k141_219_33.
- DGTP + Nicotinamide adenine dinucleotide -> DGDP + H+ + Nicotinamide adenine dinucleotide phosphate in the cytosol. NAD kinase  dGTP (EC 2.7.1.23), encoded by k141_219_33.
- DCTP + Nicotinamide adenine dinucleotide -> DCDP + H+ + Nicotinamide adenine dinucleotide phosphate in the cytosol. NAD kinase  dCTP (EC 2.7.1.23), encoded by k141_219_33.
- DTTP + Nicotinamide adenine dinucleotide -> DTDP + H+ + Nicotinamide adenine dinucleotide phosphate in the cytosol. NAD kinase  dTTP (EC 2.7.1.23), encoded by k141_219_33.
- ATP + N2-Formyl-N1-(5-phospho-D-ribosyl)glycinamide + L-Glutamine + H2O -> ADP + 2-(Formamido)-N1-(5-phospho-D-ribosyl)acetamidine + L-Glutamate + 2 H+ + Phosphate in the cytosol. Phosphoribosylformylglycinamidine synthase (EC 6.3.5.3), encoded by k141_144_67 and k141_144_68 and k141_144_69.
- ATP + 2-(Formamido)-N1-(5-phospho-D-ribosyl)acetamidine -> ADP + 5-amino-1-(5-phospho-D-ribosyl)imidazole + H+ + Phosphate in the cytosol. Phosphoribosylaminoimidazole synthetase (EC 6.3.3.1), encoded by k141_144_65.
- 2 H2O + O2 + Urate -> Allantoin + CO2 + Hydrogen peroxide in the cytosol. Uricase (EC 1.7.3.3), no gene assigned.

Genes: k141_78_48, k141_82_23, k141_219_33, k141_144_65, k141_144_67, k141_144_68, k141_144_69